Fatty acid synthesis in Lactobacillus sakei subsp. sakei 23K
Subsystem of AGORA 1.03 Lactobacillus sakei subsp. sakei 23K, a genome-scale metabolic model of Lactobacillus sakei subsp. sakei 23K. It holds 106 reactions and 8 genes.

- 2-methylpropionyl-ACP,isobutyryl-ACP + H+ + Malonyl-[acyl-carrier protein] → 4-methyl-3-oxo-pentanoyl-ACP + acyl carrier protein + CO2 in the cytosol. 2-methylpropionyl-ACPmalonyl-[acyl-carrier-protein] C-acyltransferase (decarboxylating), encoded by 314315.21.peg.794 and 314315.21.peg.798.
- 4-methyl-3-oxo-pentanoyl-ACP + H+ + NADPH ⇌ 4-methyl-3-hydroxy-pentanoyl-ACP + NADP+ in the cytosol. 4-methyl-3-oxo-pentanoyl-ACPNADP+ oxidoreductase, encoded by 314315.21.peg.447 or 314315.21.peg.797 or 314315.21.peg.476.
- 4-methyl-3-hydroxy-pentanoyl-ACP → 4-methyl-trans-pent-2-enoyl-ACP + H2O in the cytosol. 4-methyl-3-hydroxy-pentanoyl-ACP hydro-lyase, encoded by 314315.21.peg.793 or 314315.21.peg.800.
- 4-methyl-trans-pent-2-enoyl-ACP + H+ + NADH → 4-methyl-pentanoyl-ACP + NAD+ in the cytosol. 4-methyl-trans-pent-2-enoyl-ACPNAD+ oxidoreductase (A-specific), encoded by 314315.21.peg.804.
- 4-methyl-pentanoyl-ACP + H+ + Malonyl-[acyl-carrier protein] → 6-methyl-3-oxo-heptanoyl-ACP + acyl carrier protein + CO2 in the cytosol. 4-methyl-pentanoyl-ACPmalonyl-[acyl-carrier-protein] C-acyltransferase (decarboxylating), encoded by 314315.21.peg.794 and 314315.21.peg.798.
- 6-methyl-3-oxo-heptanoyl-ACP + H+ + NADPH ⇌ 6-methyl-3-hydroxy-heptanoyl-ACP + NADP+ in the cytosol. 6-methyl-3-oxo-heptanoyl-ACPNADP+ oxidoreductase, encoded by 314315.21.peg.447 or 314315.21.peg.797 or 314315.21.peg.476.
- 6-methyl-3-hydroxy-heptanoyl-ACP → 6-methyl-trans-hept-2-enoyl-ACP + H2O in the cytosol. 6-methyl-3-hydroxy-heptanoyl-ACP hydro-lyase, encoded by 314315.21.peg.793 or 314315.21.peg.800.
- 6-methyl-trans-hept-2-enoyl-ACP + H+ + NADH → 6-methyl-heptanoyl-ACP + NAD+ in the cytosol. 6-methyl-trans-hept-2-enoyl-ACPNAD+ oxidoreductase (A-specific), encoded by 314315.21.peg.804.
- 6-methyl-heptanoyl-ACP + H+ + Malonyl-[acyl-carrier protein] → 8-methyl-3-oxo-nonanoyl-ACP + acyl carrier protein + CO2 in the cytosol. 6-methyl-heptanoyl-ACPmalonyl-[acyl-carrier-protein] C-acyltransferase (decarboxylating), encoded by 314315.21.peg.794 and 314315.21.peg.798.
- 8-methyl-3-oxo-nonanoyl-ACP + H+ + NADPH ⇌ 8-methyl-3-hydroxy-nonanoyl-ACP + NADP+ in the cytosol. 8-methyl-3-oxo-nonanoyl-ACPNADP+ oxidoreductase, encoded by 314315.21.peg.447 or 314315.21.peg.797 or 314315.21.peg.476.
- 8-methyl-3-hydroxy-nonanoyl-ACP → 8-methyl-trans-non-2-enoyl-ACP + H2O in the cytosol. 8-methyl-3-hydroxy-nonanoyl-ACP hydro-lyase, encoded by 314315.21.peg.793 or 314315.21.peg.800.
- 8-methyl-trans-non-2-enoyl-ACP + H+ + NADH → 8-methyl-nonanoyl-ACP + NAD+ in the cytosol. 8-methyl-trans-non-2-enoyl-ACPNAD+ oxidoreductase (A-specific), encoded by 314315.21.peg.804.
- 8-methyl-nonanoyl-ACP + H+ + Malonyl-[acyl-carrier protein] → 10-methyl-3-oxo-undecanoyl-ACP + acyl carrier protein + CO2 in the cytosol. 8-methyl-nonanoyl-ACPmalonyl-[acyl-carrier-protein] C-acyltransferase (decarboxylating), encoded by 314315.21.peg.794 and 314315.21.peg.798.
- 10-methyl-3-oxo-undecanoyl-ACP + H+ + NADPH ⇌ 10-methyl-3-hydroxy-undecanoyl-ACP + NADP+ in the cytosol. 10-methyl-3-oxo-undecanoyl-ACPNADP+ oxidoreductase, encoded by 314315.21.peg.447 or 314315.21.peg.797 or 314315.21.peg.476.
- 10-methyl-3-hydroxy-undecanoyl-ACP → 10-methyl-trans-undec-2-enoyl-ACP + H2O in the cytosol. 10-methyl-3-hydroxy-undecanoyl-ACP hydro-lyase, encoded by 314315.21.peg.793 or 314315.21.peg.800.
- 10-methyl-trans-undec-2-enoyl-ACP + H+ + NADH → 10-methyl-undecanoyl-ACP + NAD+ in the cytosol. 10-methyl-trans-undec-2-enoyl-ACPNAD+ oxidoreductase (A-specific), encoded by 314315.21.peg.804.
- 10-methyl-undecanoyl-ACP + H+ + Malonyl-[acyl-carrier protein] → 12-methyl-3-oxo-tridecanoyl-ACP + acyl carrier protein + CO2 in the cytosol. 10-methyl-undecanoyl-ACPmalonyl-[acyl-carrier-protein] C-acyltransferase (decarboxylating), encoded by 314315.21.peg.794 and 314315.21.peg.798.
- 12-methyl-3-oxo-tridecanoyl-ACP + H+ + NADPH ⇌ 12-methyl-3-hydroxy-tridecanoyl-ACP + NADP+ in the cytosol. 12-methyl-3-oxo-tridecanoyl-ACPNADP+ oxidoreductase, encoded by 314315.21.peg.447 or 314315.21.peg.797 or 314315.21.peg.476.
- 12-methyl-3-hydroxy-tridecanoyl-ACP → 12-methyl-trans-tridec-2-enoyl-ACP + H2O in the cytosol. 12-methyl-3-hydroxy-tridecanoyl-ACP hydro-lyase, encoded by 314315.21.peg.793 or 314315.21.peg.800.
- 12-methyl-trans-tridec-2-enoyl-ACP + H+ + NADH → 12-methyl-tridecanoyl-ACP + NAD+ in the cytosol. 12-methyl-trans-tridec-2-enoyl-ACPNAD+ oxidoreductase (A-specific), encoded by 314315.21.peg.804.
- 12-methyl-tridecanoyl-ACP + H+ + Malonyl-[acyl-carrier protein] → 14-methyl-3-oxo-pentadecanoyl-ACP + acyl carrier protein + CO2 in the cytosol. 12-methyl-tridecanoyl-ACPmalonyl-[acyl-carrier-protein] C-acyltransferase (decarboxylating), encoded by 314315.21.peg.794 and 314315.21.peg.798.
- 14-methyl-3-oxo-pentadecanoyl-ACP + H+ + NADPH ⇌ 14-methyl-3-hydroxy-pentadecanoyl-ACP + NADP+ in the cytosol. 14-methyl-3-oxo-pentadecanoyl-ACPNADP+ oxidoreductase, encoded by 314315.21.peg.447 or 314315.21.peg.797 or 314315.21.peg.476.
- 14-methyl-3-hydroxy-pentadecanoyl-ACP → 14-methyl-trans-pentadec-2-enoyl-ACP + H2O in the cytosol. 14-methyl-3-hydroxy-pentadecanoyl-ACP hydro-lyase, encoded by 314315.21.peg.793 or 314315.21.peg.800.
- 14-methyl-trans-pentadec-2-enoyl-ACP + H+ + NADH → 14-methyl-pentadecanoyl-ACP + NAD+ in the cytosol. 14-methyl-trans-pentadec-2-enoyl-ACPNAD+ oxidoreductase (A-specific), encoded by 314315.21.peg.804.
- acyl carrier protein + ATP + laurate → AMP + Dodecanoyl-ACP (n-C12:0ACP) + Diphosphate in the cytosol. acyl-[acyl-carrier-protein] synthetase  (n-C12:0) (EC 6.2.1.), no gene assigned.
- Dodecanoyl-ACP (n-C12:0ACP) + H+ + Malonyl-[acyl-carrier protein] → 3-Oxotetradecanoyl-[acyl-carrier protein] + acyl carrier protein + CO2 in the cytosol. 3-oxoacyl-[acyl-carrier-protein] synthase (n-C14:0) (EC 2.3.1.86), encoded by 314315.21.peg.794 and 314315.21.peg.798.
- 3-Oxotetradecanoyl-[acyl-carrier protein] + H+ + NADPH ⇌ (R)-3-Hydroxytetradecanoyl-[acyl-carrier protein] + NADP+ in the cytosol. 3-oxoacyl-[acyl-carrier-protein] reductase (n-C14:0) (EC 1.1.1.100, 2.3.1.-, 2.3.1.85), encoded by 314315.21.peg.447 or 314315.21.peg.797 or 314315.21.peg.476.
- (R)-3-Hydroxytetradecanoyl-[acyl-carrier protein] → H2O + trans-Tetradec-2-enoyl-[acyl-carrier protein] in the cytosol. 3-hydroxyacyl-[acyl-carrier-protein] dehydratase (n-C14:0) (EC 2.3.1.-, 2.3.1.85, 2.3.1.86), encoded by 314315.21.peg.793 or 314315.21.peg.800.
- H+ + NADH + trans-Tetradec-2-enoyl-[acyl-carrier protein] → Myristoyl-ACP (n-C14:0ACP) + NAD+ in the cytosol. enoyl-[acyl-carrier-protein] reductase (NADH) (n-C14:0) (EC 2.3.1.-), encoded by 314315.21.peg.804.
- H+ + Malonyl-[acyl-carrier protein] + Myristoyl-ACP (n-C14:0ACP) → 3-Oxohexadecanoyl-[acyl-carrier protein] + acyl carrier protein + CO2 in the cytosol. 3-oxoacyl-[acyl-carrier-protein] synthase (n-C16:0) (EC 2.3.1.86), encoded by 314315.21.peg.794 and 314315.21.peg.798.
- 3-Oxohexadecanoyl-[acyl-carrier protein] + H+ + NADPH ⇌ R-3-hydroxypalmitoyl-[acyl-carrier protein] + NADP+ in the cytosol. 3-oxoacyl-[acyl-carrier-protein] reductase (n-C16:0) (EC 1.1.1.100, 2.3.1.-, 2.3.1.85), encoded by 314315.21.peg.447 or 314315.21.peg.797 or 314315.21.peg.476.
- R-3-hydroxypalmitoyl-[acyl-carrier protein] → H2O + trans-Hexadec-2-enoyl-[acyl-carrier protein] in the cytosol. 3-hydroxyacyl-[acyl-carrier-protein] dehydratase (n-C16:0) (EC 2.3.1.-, 2.3.1.85, 2.3.1.86), encoded by 314315.21.peg.793 or 314315.21.peg.800.
- H+ + NADH + trans-Hexadec-2-enoyl-[acyl-carrier protein] → NAD+ + Palmitoyl-ACP (n-C16:0ACP) in the cytosol. enoyl-[acyl-carrier-protein] reductase (NADH) (n-C16:0) (EC 1.3.1.9), encoded by 314315.21.peg.804.
- H+ + Malonyl-[acyl-carrier protein] + Palmitoyl-ACP (n-C16:0ACP) → 3-Oxooctadecanoyl-[acyl-carrier protein] + acyl carrier protein + CO2 in the cytosol. 3-oxoacyl-[acyl-carrier-protein] synthase (n-C18:0) (EC 2.3.1.41), encoded by 314315.21.peg.794 and 314315.21.peg.798.
- 3-Oxooctadecanoyl-[acyl-carrier protein] + H+ + NADPH ⇌ (R)-3-Hydroxyoctadecanoyl-[acyl-carrier protein] + NADP+ in the cytosol. 3-oxoacyl-[acyl-carrier-protein] reductase (n-C18:0) (EC 1.1.1.100), encoded by 314315.21.peg.447 or 314315.21.peg.797 or 314315.21.peg.476.
- (R)-3-Hydroxyoctadecanoyl-[acyl-carrier protein] → H2O + trans-octadec-2-enoyl-[acyl-carrier protein] in the cytosol. 3-hydroxyacyl-[acyl-carrier-protein] dehydratase (n-C18:0) (EC 2.3.1.-, 4.2.1.-, 4.2.1.61), encoded by 314315.21.peg.793 or 314315.21.peg.800.
- H+ + NADH + trans-octadec-2-enoyl-[acyl-carrier protein] → NAD+ + Octadecanoyl-ACP (n-C18:0ACP) in the cytosol. enoyl-[acyl-carrier-protein] reductase (NADH) (n-C18:0) (EC 1.3.1.9), encoded by 314315.21.peg.804.
- 2 H+ + Malonyl-[acyl-carrier protein] + Myristoyl-ACP (n-C14:0ACP) + NADPH → R-3-hydroxypalmitoyl-[acyl-carrier protein] + acyl carrier protein + CO2 + NADP+ in the cytosol. 3-hydroxy-palmetoyl-ACP synthesis, no gene assigned.
- 3-methylbutanoyl-ACP,isovaleryl-ACP + H+ + Malonyl-[acyl-carrier protein] → 5-methyl-3-oxo-hexanoyl-ACP + acyl carrier protein + CO2 in the cytosol. 3-methylbutanoyl-ACPmalonyl-[acyl-carrier-protein] C-acyltransferase (decarboxylating), encoded by 314315.21.peg.794 and 314315.21.peg.798.
- 5-methyl-3-oxo-hexanoyl-ACP + H+ + NADPH ⇌ 5-methyl-3-hydroxy-hexanoyl-ACP + NADP+ in the cytosol. 5-methyl-3-oxo-hexanoyl-ACPNADP+ oxidoreductase, encoded by 314315.21.peg.447 or 314315.21.peg.797 or 314315.21.peg.476.
- 5-methyl-3-hydroxy-hexanoyl-ACP → 5-methyl-trans-hex-2-enoyl-ACP + H2O in the cytosol. 5-methyl-3-hydroxy-hexanoyl-ACP hydro-lyase, encoded by 314315.21.peg.793 or 314315.21.peg.800.
- 5-methyl-trans-hex-2-enoyl-ACP + H+ + NADH → 5-methyl-hexanoyl-ACP + NAD+ in the cytosol. 5-methyl-trans-hex-2-enoyl-ACPNAD+ oxidoreductase (A-specific), encoded by 314315.21.peg.804.
- 5-methyl-hexanoyl-ACP + H+ + Malonyl-[acyl-carrier protein] → 7-methyl-3-oxo-octanoyl-ACP + acyl carrier protein + CO2 in the cytosol. 5-methyl-hexanoyl-ACPmalonyl-[acyl-carrier-protein] C-acyltransferase (decarboxylating), encoded by 314315.21.peg.794 and 314315.21.peg.798.
- 7-methyl-3-oxo-octanoyl-ACP + H+ + NADPH ⇌ 7-methyl-3-hydroxy-octanoyl-ACP + NADP+ in the cytosol. 7-methyl-3-oxo-octanoyl-ACPNADP+ oxidoreductase, encoded by 314315.21.peg.447 or 314315.21.peg.797 or 314315.21.peg.476.
- 7-methyl-3-hydroxy-octanoyl-ACP → 7-methyl-trans-oct-2-enoyl-ACP + H2O in the cytosol. 7-methyl-3-hydroxy-octanoyl-ACP hydro-lyase, encoded by 314315.21.peg.793 or 314315.21.peg.800.
- 7-methyl-trans-oct-2-enoyl-ACP + H+ + NADH → 7-methyl-octanoyl-ACP + NAD+ in the cytosol. 7-methyl-trans-oct-2-enoyl-ACPNAD+ oxidoreductase (A-specific), encoded by 314315.21.peg.804.
- 7-methyl-octanoyl-ACP + H+ + Malonyl-[acyl-carrier protein] → 9-methyl-3-oxo-decanoyl-ACP + acyl carrier protein + CO2 in the cytosol. 7-methyl-octanoyl-ACPmalonyl-[acyl-carrier-protein] C-acyltransferase (decarboxylating), encoded by 314315.21.peg.794 and 314315.21.peg.798.
- 9-methyl-3-oxo-decanoyl-ACP + H+ + NADPH ⇌ 9-methyl-3-hydroxy-decanoyl-ACP + NADP+ in the cytosol. 9-methyl-3-oxo-decanoyl-ACPNADP+ oxidoreductase, encoded by 314315.21.peg.447 or 314315.21.peg.797 or 314315.21.peg.476.
- 9-methyl-3-hydroxy-decanoyl-ACP → 9-methyl-trans-dec-2-enoyl-ACP + H2O in the cytosol. 9-methyl-3-hydroxy-decanoyl-ACP hydro-lyase, encoded by 314315.21.peg.793 or 314315.21.peg.800.
- 9-methyl-trans-dec-2-enoyl-ACP + H+ + NADH → 9-methyl-decanoyl-ACP + NAD+ in the cytosol. 9-methyl-trans-dec-2-enoyl-ACPNAD+ oxidoreductase (A-specific), encoded by 314315.21.peg.804.
- 9-methyl-decanoyl-ACP + H+ + Malonyl-[acyl-carrier protein] → 11-methyl-3-oxo-dodecanoyl-ACP + acyl carrier protein + CO2 in the cytosol. 9-methyl-decanoyl-ACPmalonyl-[acyl-carrier-protein] C-acyltransferase (decarboxylating), encoded by 314315.21.peg.794 and 314315.21.peg.798.
- 11-methyl-3-oxo-dodecanoyl-ACP + H+ + NADPH ⇌ 11-methyl-3-hydroxy-dodecanoyl-ACP + NADP+ in the cytosol. 11-methyl-3-oxo-dodecanoyl-ACPNADP+ oxidoreductase, encoded by 314315.21.peg.447 or 314315.21.peg.797 or 314315.21.peg.476.
- 11-methyl-3-hydroxy-dodecanoyl-ACP → 11-methyl-trans-dodec-2-enoyl-ACP + H2O in the cytosol. 11-methyl-3-hydroxy-dodecanoyl-ACP hydro-lyase, encoded by 314315.21.peg.793 or 314315.21.peg.800.
- 11-methyl-trans-dodec-2-enoyl-ACP + H+ + NADH → 11-methyl-dodecanoyl-ACP + NAD+ in the cytosol. 11-methyl-trans-dodec-2-enoyl-ACPNAD+ oxidoreductase (A-specific), encoded by 314315.21.peg.804.
- 11-methyl-dodecanoyl-ACP + H+ + Malonyl-[acyl-carrier protein] → 13-methyl-3-oxo-tetra-decanoyl-ACP + acyl carrier protein + CO2 in the cytosol. 11-methyl-dodecanoyl-ACPmalonyl-[acyl-carrier-protein] C-acyltransferase (decarboxylating), encoded by 314315.21.peg.794 and 314315.21.peg.798.
- 13-methyl-3-oxo-tetra-decanoyl-ACP + H+ + NADPH ⇌ 13-methyl-3-hydroxy-tetra-decanoyl-ACP + NADP+ in the cytosol. 13-methyl-3-oxo-tetra-decanoyl-ACPNADP+ oxidoreductase, encoded by 314315.21.peg.447 or 314315.21.peg.797 or 314315.21.peg.476.
- 13-methyl-3-hydroxy-tetra-decanoyl-ACP → 13-methyl-trans-tetra-dec-2-enoyl-ACP + H2O in the cytosol. 13-methyl-3-hydroxy-tetra-decanoyl-ACP hydro-lyase, encoded by 314315.21.peg.793 or 314315.21.peg.800.
- 13-methyl-trans-tetra-dec-2-enoyl-ACP + H+ + NADH → 13-methyl-tetra-decanoyl-ACP + NAD+ in the cytosol. 13-methyl-trans-tetra-dec-2-enoyl-ACPNAD+ oxidoreductase (A-specific), encoded by 314315.21.peg.804.
- 13-methyl-tetra-decanoyl-ACP + H+ + Malonyl-[acyl-carrier protein] → 15-methyl-3-oxo-hexa-decanoyl-ACP + acyl carrier protein + CO2 in the cytosol. 13-methyl-tetra-decanoyl-ACPmalonyl-[acyl-carrier-protein] C-acyltransferase (decarboxylating), encoded by 314315.21.peg.794 and 314315.21.peg.798.
- 15-methyl-3-oxo-hexa-decanoyl-ACP + H+ + NADPH ⇌ 15-methyl-3-hydroxy-hexa-decanoyl-ACP + NADP+ in the cytosol. 15-methyl-3-oxo-hexa-decanoyl-ACPNADP+ oxidoreductase, encoded by 314315.21.peg.447 or 314315.21.peg.797 or 314315.21.peg.476.
- 15-methyl-3-hydroxy-hexa-decanoyl-ACP → 15-methyl-trans-hexa-dec-2-enoyl-ACP + H2O in the cytosol. 15-methyl-3-hydroxy-hexa-decanoyl-ACP hydro-lyase, encoded by 314315.21.peg.793 or 314315.21.peg.800.
- 15-methyl-trans-hexa-dec-2-enoyl-ACP + H+ + NADH → 15-methyl-hexa-decanoyl-ACP + NAD+ in the cytosol. 15-methyl-trans-hexa-dec-2-enoyl-ACPNAD+ oxidoreductase (A-specific), encoded by 314315.21.peg.804.
- 2-methylbutanoyl-ACP,2-methylbutyryl-ACP + H+ + Malonyl-[acyl-carrier protein] → 4-methyl-3-oxo-hexanoyl-ACP + acyl carrier protein + CO2 in the cytosol. 4-methyl-3-oxo-hexanoyl-ACPmalonyl-[acyl-carrier-protein] C-acyltransferase (decarboxylating), encoded by 314315.21.peg.794 and 314315.21.peg.798.
- 4-methyl-3-oxo-hexanoyl-ACP + H+ + NADPH ⇌ 4-methyl-3-hydroxy-hexanoyl-ACP + NADP+ in the cytosol. 4-methyl-3-oxo-hexanoyl-ACPNADP+ oxidoreductase, encoded by 314315.21.peg.447 or 314315.21.peg.797 or 314315.21.peg.476.
- 4-methyl-3-hydroxy-hexanoyl-ACP → 4-methyl-trans-hex-2-enoyl-ACP + H2O in the cytosol. 4-methyl-3-hydroxy-hexanoyl-ACP hydro-lyase, encoded by 314315.21.peg.793 or 314315.21.peg.800.
- 4-methyl-trans-hex-2-enoyl-ACP + H+ + NADH → 4-methyl-hexanoyl-ACP + NAD+ in the cytosol. 4-methyl-trans-hex-2-enoyl-ACPNAD+ oxidoreductase (A-specific), encoded by 314315.21.peg.804.
- 4-methyl-hexanoyl-ACP + H+ + Malonyl-[acyl-carrier protein] → 6-methyl-3-oxo-octanoyl-ACP + acyl carrier protein + CO2 in the cytosol. 4-methyl-hexanoyl-ACPmalonyl-[acyl-carrier-protein] C-acyltransferase (decarboxylating), encoded by 314315.21.peg.794 and 314315.21.peg.798.
- 6-methyl-3-oxo-octanoyl-ACP + H+ + NADPH ⇌ 6-methyl-3-hydroxy-octanoyl-ACP + NADP+ in the cytosol. 6-methyl-3-oxo-octanoyl-ACPNADP+ oxidoreductase, encoded by 314315.21.peg.447 or 314315.21.peg.797 or 314315.21.peg.476.
- 6-methyl-3-hydroxy-octanoyl-ACP → 6-methyl-trans-oct-2-enoyl-ACP + H2O in the cytosol. 6-methyl-3-hydroxy-octanoyl-ACP hydro-lyase, encoded by 314315.21.peg.793 or 314315.21.peg.800.
- 6-methyl-trans-oct-2-enoyl-ACP + H+ + NADH → 6-methyl-octanoyl-ACP + NAD+ in the cytosol. 6-methyl-trans-oct-2-enoyl-ACPNAD+ oxidoreductase (A-specific), encoded by 314315.21.peg.804.
- 6-methyl-octanoyl-ACP + H+ + Malonyl-[acyl-carrier protein] → 8-methyl-3-oxo-decanoyl-ACP + acyl carrier protein + CO2 in the cytosol. 6-methyl-octanoyl-ACPmalonyl-[acyl-carrier-protein] C-acyltransferase (decarboxylating), encoded by 314315.21.peg.794 and 314315.21.peg.798.
- 8-methyl-3-oxo-decanoyl-ACP + H+ + NADPH ⇌ 8-methyl-3-hydroxy-decanoyl-ACP + NADP+ in the cytosol. 8-methyl-3-oxo-decanoyl-ACPNADP+ oxidoreductase, encoded by 314315.21.peg.447 or 314315.21.peg.797 or 314315.21.peg.476.
- 8-methyl-3-hydroxy-decanoyl-ACP → 8-methyl-trans-dec-2-enoyl-ACP + H2O in the cytosol. 8-methyl-3-hydroxy-decanoyl-ACP hydro-lyase, encoded by 314315.21.peg.793 or 314315.21.peg.800.
- 8-methyl-trans-dec-2-enoyl-ACP + H+ + NADH → 8-methyl-decanoyl-ACP + NAD+ in the cytosol. 8-methyl-trans-dec-2-enoyl-ACPNAD+ oxidoreductase (A-specific), encoded by 314315.21.peg.804.
- 8-methyl-decanoyl-ACP + H+ + Malonyl-[acyl-carrier protein] → 10-methyl-3-oxo-dodecanoyl-ACP + acyl carrier protein + CO2 in the cytosol. 8-methyl-decanoyl-ACPmalonyl-[acyl-carrier-protein] C-acyltransferase (decarboxylating), encoded by 314315.21.peg.794 and 314315.21.peg.798.
- 10-methyl-3-oxo-dodecanoyl-ACP + H+ + NADPH ⇌ 10-methyl-3-hydroxy-dodecanoyl-ACP + NADP+ in the cytosol. 10-methyl-3-oxo-dodecanoyl-ACPNADP+ oxidoreductase, encoded by 314315.21.peg.447 or 314315.21.peg.797 or 314315.21.peg.476.
- 10-methyl-3-hydroxy-dodecanoyl-ACP → 10-methyl-trans-dodec-2-enoyl-ACP + H2O in the cytosol. 10-methyl-3-hydroxy-dodecanoyl-ACP hydro-lyase, encoded by 314315.21.peg.793 or 314315.21.peg.800.
- 10-methyl-trans-dodec-2-enoyl-ACP + H+ + NADH → 10-methyl-dodecanoyl-ACP + NAD+ in the cytosol. 10-methyl-trans-dodec-2-enoyl-ACPNAD+ oxidoreductase (A-specific), encoded by 314315.21.peg.804.
- 10-methyl-dodecanoyl-ACP + H+ + Malonyl-[acyl-carrier protein] → 12-methyl-3-oxo-tetra-decanoyl-ACP + acyl carrier protein + CO2 in the cytosol. 10-methyl-dodecanoyl-ACPmalonyl-[acyl-carrier-protein] C-acyltransferase (decarboxylating), encoded by 314315.21.peg.794 and 314315.21.peg.798.
- 12-methyl-3-oxo-tetra-decanoyl-ACP + H+ + NADPH ⇌ 12-methyl-3-hydroxy-tetra-decanoyl-ACP + NADP+ in the cytosol. 12-methyl-3-oxo-tetra-decanoyl-ACPNADP+ oxidoreductase, encoded by 314315.21.peg.447 or 314315.21.peg.797 or 314315.21.peg.476.
- 12-methyl-3-hydroxy-tetra-decanoyl-ACP → 12-methyl-trans-tetra-dec-2-enoyl-ACP + H2O in the cytosol. 12-methyl-3-hydroxy-tetra-decanoyl-ACP hydro-lyase, encoded by 314315.21.peg.793 or 314315.21.peg.800.
- 12-methyl-trans-tetra-dec-2-enoyl-ACP + H+ + NADH → 12-methyl-tetra-decanoyl-ACP + NAD+ in the cytosol. 12-methyl-trans-tetra-dec-2-enoyl-ACPNAD+ oxidoreductase (A-specific), encoded by 314315.21.peg.804.
- 12-methyl-tetra-decanoyl-ACP + H+ + Malonyl-[acyl-carrier protein] → 14-methyl-3-oxo-hexa-decanoyl-ACP + acyl carrier protein + CO2 in the cytosol. 12-methyl-tetra-decanoyl-ACPmalonyl-[acyl-carrier-protein] C-acyltransferase (decarboxylating), encoded by 314315.21.peg.794 and 314315.21.peg.798.
- 14-methyl-3-oxo-hexa-decanoyl-ACP + H+ + NADPH ⇌ 14-methyl-3-hydroxy-hexa-decanoyl-ACP + NADP+ in the cytosol. 14-methyl-3-oxo-hexa-decanoyl-ACPNADP+ oxidoreductase, encoded by 314315.21.peg.447 or 314315.21.peg.797 or 314315.21.peg.476.
- 14-methyl-3-hydroxy-hexa-decanoyl-ACP → 14-methyl-trans-hexa-dec-2-enoyl-ACP + H2O in the cytosol. 14-methyl-3-hydroxy-hexa-decanoyl-ACP hydro-lyase, encoded by 314315.21.peg.793 or 314315.21.peg.800.
- 14-methyl-trans-hexa-dec-2-enoyl-ACP + H+ + NADH → 14-methyl-hexa-decanoyl-ACP + NAD+ in the cytosol. 14-methyl-trans-hexa-dec-2-enoyl-ACPNAD+ oxidoreductase (A-specific), encoded by 314315.21.peg.804.
- Acetyl-ACP + H+ + Malonyl-[acyl-carrier protein] → acyl carrier protein + Acetoacetyl-ACP + CO2 in the cytosol. beta-ketoacyl-ACP synthase (EC 2.3.1.-, 2.3.1.179, 2.3.1.180), encoded by 314315.21.peg.794 and 314315.21.peg.798.
- Acetoacetyl-ACP + H+ + NADPH ⇌ (3R)-3-Hydroxyacyl-[acyl-carrier protein] + NADP+ in the cytosol. 3-oxoacyl-[acyl-carrier-protein] reductase (n-C4:0) (EC 1.1.1.100), encoded by 314315.21.peg.447 or 314315.21.peg.797 or 314315.21.peg.476.
- (3R)-3-Hydroxyacyl-[acyl-carrier protein] → But-2-enoyl-[acyl-carrier protein] + H2O in the cytosol. 3-hydroxyacyl-[acyl-carrier-protein] dehydratase (n-C4:0) (EC 4.2.1.58), encoded by 314315.21.peg.793 or 314315.21.peg.800.
- But-2-enoyl-[acyl-carrier protein] + H+ + NADH → Butyryl-ACP (n-C4:0ACP) + NAD+ in the cytosol. enoyl-[acyl-carrier-protein] reductase (NADH) (n-C4:0) (EC 2.3.1.-), encoded by 314315.21.peg.804.
- Butyryl-ACP (n-C4:0ACP) + H+ + Malonyl-[acyl-carrier protein] → 3-Oxohexanoyl-[acyl-carrier protein] + acyl carrier protein + CO2 in the cytosol. 3-oxoacyl-[acyl-carrier-protein] synthase (n-C6:0) (EC 2.3.1.86), encoded by 314315.21.peg.794 and 314315.21.peg.798.
- 3-Oxohexanoyl-[acyl-carrier protein] + H+ + NADPH ⇌ (R)-3-Hydroxyhexanoyl-[acyl-carrier protein] + NADP+ in the cytosol. 3-oxoacyl-[acyl-carrier-protein] reductase (n-C6:0) (EC 1.1.1.100, 2.3.1.-, 2.3.1.85), encoded by 314315.21.peg.447 or 314315.21.peg.797 or 314315.21.peg.476.
- (R)-3-Hydroxyhexanoyl-[acyl-carrier protein] → H2O + trans-Hex-2-enoyl-[acyl-carrier protein] in the cytosol. 3-hydroxyacyl-[acyl-carrier-protein] dehydratase (n-C6:0) (EC 2.3.1.-, 2.3.1.85, 2.3.1.86), encoded by 314315.21.peg.793 or 314315.21.peg.800.
- H+ + NADH + trans-Hex-2-enoyl-[acyl-carrier protein] → Hexanoyl-ACP (n-C6:0ACP) + NAD+ in the cytosol. enoyl-[acyl-carrier-protein] reductase (NADH) (n-C6:0) (EC 2.3.1.-), encoded by 314315.21.peg.804.
- H+ + Hexanoyl-ACP (n-C6:0ACP) + Malonyl-[acyl-carrier protein] → 3-Oxooctanoyl-[acyl-carrier protein] + acyl carrier protein + CO2 in the cytosol. 3-oxoacyl-[acyl-carrier-protein] synthase (n-C8:0) (EC 2.3.1.86), encoded by 314315.21.peg.794 and 314315.21.peg.798.
- 3-Oxooctanoyl-[acyl-carrier protein] + H+ + NADPH ⇌ (R)-3-Hydroxyoctanoyl-[acyl-carrier protein] + NADP+ in the cytosol. 3-oxoacyl-[acyl-carrier-protein] reductase (n-C8:0) (EC 1.1.1.100, 2.3.1.-, 2.3.1.85), encoded by 314315.21.peg.447 or 314315.21.peg.797 or 314315.21.peg.476.
- (R)-3-Hydroxyoctanoyl-[acyl-carrier protein] → H2O + trans-Oct-2-enoyl-[acyl-carrier protein] in the cytosol. 3-hydroxyacyl-[acyl-carrier-protein] dehydratase (n-C8:0) (EC 2.3.1.-, 2.3.1.85, 2.3.1.86), encoded by 314315.21.peg.793 or 314315.21.peg.800.
- H+ + NADH + trans-Oct-2-enoyl-[acyl-carrier protein] → NAD+ + Octanoyl-ACP (n-C8:0ACP) in the cytosol. enoyl-[acyl-carrier-protein] reductase (NADH) (n-C8:0) (EC 2.3.1.-), encoded by 314315.21.peg.804.
- H+ + Malonyl-[acyl-carrier protein] + Octanoyl-ACP (n-C8:0ACP) → 3-Oxodecanoyl-[acyl-carrier protein] + acyl carrier protein + CO2 in the cytosol. 3-oxoacyl-[acyl-carrier-protein] synthase (n-C10:0) (EC 2.3.1.86), encoded by 314315.21.peg.794 and 314315.21.peg.798.
- 3-Oxodecanoyl-[acyl-carrier protein] + H+ + NADPH ⇌ (R)-3-Hydroxydecanoyl-[acyl-carrier protein] + NADP+ in the cytosol. 3-oxoacyl-[acyl-carrier-protein] reductase (n-C10:0) (EC 1.1.1.100, 2.3.1.-, 2.3.1.85), encoded by 314315.21.peg.447 or 314315.21.peg.797 or 314315.21.peg.476.
- (R)-3-Hydroxydecanoyl-[acyl-carrier protein] → H2O + trans-Dec-2-enoyl-[acyl-carrier protein] in the cytosol. 3-hydroxyacyl-[acyl-carrier-protein] dehydratase (n-C10:0) (EC 2.3.1.-, 2.3.1.85, 2.3.1.86), encoded by 314315.21.peg.793 or 314315.21.peg.800.
- H+ + NADH + trans-Dec-2-enoyl-[acyl-carrier protein] → Decanoyl-ACP (n-C10:0ACP) + NAD+ in the cytosol. enoyl-[acyl-carrier-protein] reductase (NADH) (n-C10:0) (EC 2.3.1.-), encoded by 314315.21.peg.804.
- Decanoyl-ACP (n-C10:0ACP) + H+ + Malonyl-[acyl-carrier protein] → 3-Oxododecanoyl-[acyl-carrier protein] + acyl carrier protein + CO2 in the cytosol. 3-oxoacyl-[acyl-carrier-protein] synthase (n-C12:0) (EC 2.3.1.86), encoded by 314315.21.peg.794 and 314315.21.peg.798.
- 3-Oxododecanoyl-[acyl-carrier protein] + H+ + NADPH ⇌ (R)-3-Hydroxydodecanoyl-[acyl-carrier protein] + NADP+ in the cytosol. 3-oxoacyl-[acyl-carrier-protein] reductase (n-C12:0) (EC 1.1.1.100, 2.3.1.-, 2.3.1.85), encoded by 314315.21.peg.447 or 314315.21.peg.797 or 314315.21.peg.476.
- (R)-3-Hydroxydodecanoyl-[acyl-carrier protein] → H2O + trans-Dodec-2-enoyl-[acyl-carrier protein] in the cytosol. 3-hydroxyacyl-[acyl-carrier-protein] dehydratase (n-C12:0) (EC 2.3.1.-, 2.3.1.85, 2.3.1.86), encoded by 314315.21.peg.793 or 314315.21.peg.800.
- H+ + NADH + trans-Dodec-2-enoyl-[acyl-carrier protein] → Dodecanoyl-ACP (n-C12:0ACP) + NAD+ in the cytosol. enoyl-[acyl-carrier-protein] reductase (NADH) (n-C12:0) (EC 2.3.1.-), encoded by 314315.21.peg.804.

Genes: 314315.21.peg.793, 314315.21.peg.800, 314315.21.peg.447, 314315.21.peg.797, 314315.21.peg.476, 314315.21.peg.794, 314315.21.peg.798, 314315.21.peg.804